One subsystem of filtered-Reactions.tbl (DriesClose/Validation-PaRMMoSaHN), a genome-scale metabolic model of an organism or community that the file does not name: 6 reactions and 2 genes.

1. D-glucose-6-phosphate aldose-ketose-isomerase, EC 5.3.1.9
   D-glucose-6-phosphate <-> D-fructose-6-phosphate  (cytosol)
   Genes: KDHFCO_12730

2. L-glutamine:D-fructose-6-phosphate isomerase (deaminating), EC 2.6.1.16, 5.3.1.19
   L-Glutamine + D-fructose-6-phosphate <-> L-Glutamate + D-Glucosamine phosphate  (cytosol)
   Genes: KDHFCO_07875

3. L-glutamine:D-fructose-6-phosphate isomerase (deaminating), EC 2.6.1.16, 5.3.1.19
   L-Glutamine + 6-O-phosphonato-beta-D-fructofuranose <-> L-Glutamate + D-Glucosamine phosphate  (cytosol)
   Genes: KDHFCO_07875

4. beta-D-Glucose 6-phosphate ketol-isomerase, EC 5.3.1.9
   beta-D-Glucose 6-phosphate <-> D-fructose-6-phosphate  (cytosol)
   Genes: KDHFCO_12730

5. alpha-D-Glucose 6-phosphate ketol-isomerase, EC 5.3.1.9
   D-glucose-6-phosphate <-> beta-D-Glucose 6-phosphate  (cytosol)
   Genes: KDHFCO_12730

6. alpha-D-Glucose 6-phosphate ketol-isomerase, EC 5.3.1.9
   6-O-phosphonato-alpha-D-glucopyranose <-> 6-O-phosphonato-beta-D-fructofuranose  (cytosol)
   Genes: KDHFCO_12730

Subsystem: UDP-N-acetyl-D-galactosamine biosynthesis III